KBase model GCF_000023905.1: Glycine, serine and threonine metabolism
Organism: Leptotrichia buccalis C-1013-b
14 reactions and 17 genes.
The model file names no subsystems; reactions are grouped by the subsystem or pathway that their identifiers have in BiGG, VMH, KEGG or MetaCyc, so a group may be only a fragment of its pathway.

1. ATP:L-aspartate 4-phosphotransferase (rxn00337_c0), EC 2.7.2.4
   ATP + L-Aspartate <=> ADP + 4-Phospho-L-aspartate  (cytosol)
   Genes: LEBU_RS04260 and LEBU_RS06720

2. L-Aspartate-4-semialdehyde:NADP+ oxidoreductase (phosphorylating) (rxn01643_c0), EC 1.2.1.11
   NADPH + H+ + 4-Phospho-L-aspartate => NADP + Phosphate + L-Aspartate4-semialdehyde  (cytosol)
   Genes: LEBU_RS03545

3. L-Homoserine:NAD+ oxidoreductase (rxn01301_c0), EC 1.1.1.3
   NAD + L-Homoserine <=> NADH + H+ + L-Aspartate4-semialdehyde  (cytosol)
   Genes: LEBU_RS04255

4. L-Homoserine:NADP+ oxidoreductase (rxn01302_c0), EC 1.1.1.3
   NADP + L-Homoserine <=> NADPH + H+ + L-Aspartate4-semialdehyde  (cytosol)
   Genes: LEBU_RS04255

5. ATP:L-homoserine O-phosphotransferase (rxn01300_c0), EC 2.7.1.39
   ATP + L-Homoserine <=> ADP + H+ + O-Phospho-L-homoserine  (cytosol)
   Genes: LEBU_RS05210

6. O-phospho-L-homoserine phosphate-lyase (adding water;L-threonine-forming) (rxn01069_c0), EC 4.2.3.1, 4.2.99.2
   H2O + O-Phospho-L-homoserine => Phosphate + L-Threonine  (cytosol)
   Genes: LEBU_RS04410

7. L-threonine ammonia-lyase (2-oxobutanoate-forming) (rxn00737_c0), EC 4.3.1.19
   L-Threonine => NH3 + 2-Oxobutyrate  (cytosol)
   Genes: LEBU_RS08670

8. L-threonine acetaldehyde-lyase (glycine-forming) (rxn00541_c0), EC 4.1.2.5
   L-Threonine <=> Glycine + Acetaldehyde  (cytosol)
   Genes: LEBU_RS10215

9. 5,10-Methylenetetrahydrofolate:glycine hydroxymethyltransferase (rxn00692_c0), EC 2.1.2.1
   H2O + Glycine + 5-10-Methylenetetrahydrofolate <=> L-Serine + Tetrahydrofolate  (cytosol)
   Genes: LEBU_RS06790

10. L-serine hydro-lyase [adding 1-C-(indol-3-yl)glycerol 3-phosphate; L-tryptophan and glyceraldehyde-3-phosphate-forming] (rxn01964_c0), EC 4.2.1.20
   L-Serine + Indoleglycerol phosphate => H2O + L-Tryptophan + Glyceraldehyde3-phosphate  (cytosol)
   Genes: LEBU_RS04145 and LEBU_RS04140

11. 3-Phospho-D-glycerate:NAD+ 2-oxidoreductase (rxn01101_c0), EC 1.1.1.95
   NAD + 3-Phosphoglycerate <=> NADH + H+ + 3-Phosphonooxypyruvate  (cytosol)
   Genes: LEBU_RS04040 and LEBU_RS05200

12. 3-Phosphoserine:2-oxoglutarate aminotransferase (rxn02914_c0), EC 2.6.1.52
   L-Glutamate + 3-Phosphonooxypyruvate => 2-Oxoglutarate + phosphoserine  (cytosol)

13. O-phospho-L-serine phosphohydrolase (rxn00420_c0), EC 3.1.3.3
   H2O + phosphoserine => Phosphate + L-Serine  (cytosol)
   Genes: LEBU_RS08270 and LEBU_RS11255 and LEBU_RS04035

14. L-cystathionine cysteine-lyase (deaminating; 2-oxobutanoate-forming) (rxn00742_c0), EC 4.4.1.1
   H2O + Cystathionine => NH3 + L-Cysteine + 2-Oxobutyrate  (cytosol)
   Genes: LEBU_RS07295